1723384.0 (lanl/friendlyNets): Amino sugar and nucleotide sugar metabolism
Organism: Fenollaria timonensis
11 reactions and 8 genes.
The model file names no subsystems; reactions are grouped by the subsystem or pathway that their identifiers have in BiGG, VMH, KEGG or MetaCyc, so a group may be only a fragment of its pathway.

1. N-Acetyl-D-glucosamine-6-phosphate amidohydrolase, EC 3.5.1.25
   N-Acetyl-D-glucosamine 6-phosphate + H2O ⇌ Acetate + D-Glucosamine phosphate  (cytosol)
   Genes: WP_058260096.1

2. D-glucosamine-6-phosphate aminohydrolase (ketol isomerizing), EC 3.5.99.6
   H2O + D-Glucosamine phosphate → NH3 + D-fructose-6-phosphate  (cytosol)
   Genes: WP_058260490.1

3. D-Glucosamine 1-phosphate 1,6-phosphomutase, EC 5.4.2.10
   D-Glucosamine1-phosphate ⇌ D-Glucosamine phosphate  (cytosol)
   Genes: WP_058260654.1

4. UDP-N-acetylmuramate:NADP+ oxidoreductase, EC 1.1.1.158, 1.3.1.98
   NADP + UDP-MurNAc ⇌ UDP-N-acetylglucosamine enolpyruvate + NADPH + H+  (cytosol)
   Genes: WP_058260030.1

5. Acetyl-CoA:D-glucosamine-1-phosphate N-acetyltransferase, EC 2.3.1.157
   D-Glucosamine1-phosphate + Acetyl-CoA → N-Acetyl-D-glucosamine1-phosphate + CoA + H+  (cytosol)
   Genes: WP_058260281.1 and WP_058260281.1

6. UTP:N-acetyl-alpha-D-glucosamine-1-phosphate uridylyltransferase, EC 2.7.7.23
   UTP + N-Acetyl-D-glucosamine1-phosphate → PPi + UDP-N-acetylglucosamine  (cytosol)
   Genes: WP_058260281.1 and WP_058260281.1

7. UDP-N-acetyl-D-glucosamine 2-epimerase, EC 3.2.1.183, 5.1.3.14
   H2O + UDP-N-acetylglucosamine → N-Acetyl-D-mannosamine + UDP  (cytosol)
   Genes: WP_058259356.1

8. UDP-N-acetyl-D-glucosamine 2-epimerase, EC 5.1.3.14
   UDP-N-acetylglucosamine ⇌ UDP-N-acetyl-D-mannosamine  (cytosol)
   Genes: WP_058259356.1

9. UDP-N-acetyl-D-mannosamine:NAD+ 1-oxidoreductase, EC 1.1.1.-, 1.1.1.336
   H2O + 2 NAD + UDP-N-acetyl-D-mannosamine ⇌ UDP-N-acetyl-D-mannosaminouronate + 2 NADH + 3 H+  (cytosol)
   Genes: WP_058260311.1

10. Phosphoenolpyruvate:UDP-N-acetyl-D-glucosamine 1-carboxyvinyl-transferase, EC 2.5.1.7
   UDP-N-acetylglucosamine + Phosphoenolpyruvate → Phosphate + UDP-N-acetylglucosamine enolpyruvate  (cytosol)
   Genes: WP_058259434.1

11. UDP-N-acetyl-D-glucosamine 4-epimerase, EC 5.1.3.2, 5.1.3.7
   UDP-N-acetylglucosamine → UDP-N-acetyl-D-galactosamine  (cytosol)